GCA_001729785.1 (dienerlab/2026_strain_course): inosine 5'-phosphate degradation
Organism: an organism or community that the file does not name
28 reactions and 9 genes.

reaction | equation | compartment | EC | gene rule | PMID
rxn00132_c0: Adenosine 5'-monophosphate phosphohydrolase | H2O + AMP → Phosphate + Adenosine | cytosol | 3.1.3.5 | CP017183_1_1006 or CP017183_1_1205 or CP017183_1_3407 or CP017183_1_3987 or CP017183_1_605 | -
rxn01138_c0: Adenosine:phosphate alpha-D-ribosyltransferase | Phosphate + Adenosine ⇌ Adenine + Ribose 1-phosphate | cytosol | 2.4.2.1 | CP017183_1_3222 or CP017183_1_616 | -
rxn01859_c0: Deoxyadenosine:orthophosphate ribosyltransferase | Phosphate + Deoxyadenosine ⇌ Adenine + deoxyribose-1-phosphate | cytosol | 2.4.2.1 | CP017183_1_3222 or CP017183_1_616 | -
rxn01446_c0: Deoxyguanosine:orthophosphate ribosyltransferase | Phosphate + Deoxyguanosine ⇌ Guanine + deoxyribose-1-phosphate | cytosol | 2.4.2.2, 2.4.2.4 | CP017183_1_3222 or CP017183_1_614 or CP017183_1_616 | -
rxn01548_c0: guanosine:phosphate alpha-D-ribosyltransferase | Phosphate + Guanosine ⇌ Ribose 1-phosphate + Guanine | cytosol | 2.4.2.1 | CP017183_1_3222 or CP017183_1_616 | -
rxn01358_c0: inosine:phosphate alpha-D-ribosyltransferase | Phosphate + Inosine ⇌ Ribose 1-phosphate + HYXN | cytosol | 2.4.2.1 | CP017183_1_3222 or CP017183_1_616 | -
rxn01985_c0: Deoxyinosine:orthophosphate ribosyltransferase | Phosphate + Deoxyinosine ⇌ HYXN + deoxyribose-1-phosphate | cytosol | 2.4.2.2, 2.4.2.4 | CP017183_1_3222 or CP017183_1_614 or CP017183_1_616 | -
rxn01799_c0: deoxyuridine:orthophosphate 2-deoxy-D-ribosyltransferase | Phosphate + Deoxyuridine ⇌ Uracil + deoxyribose-1-phosphate | cytosol | 2.4.2.2, 2.4.2.4 | CP017183_1_3222 or CP017183_1_614 or CP017183_1_616 | -
rxn01684_c0: purine-nucleoside:phosphate ribosyltransferase | Phosphate + Nebularine ⇌ Ribose 1-phosphate + Purine | cytosol | 2.4.2.1 | CP017183_1_3222 or CP017183_1_616 | -
rxn00363_c0: Cytidine-5'-monophosphate phosphohydrolase | H2O + CMP → Phosphate + Cytidine | cytosol | 3.1.3.5 | CP017183_1_1006 or CP017183_1_1205 or CP017183_1_3407 or CP017183_1_3987 or CP017183_1_605 | -
rxn00708_c0: Uridine 5'-monophosphate phosphohydrolase | H2O + UMP → Phosphate + Uridine | cytosol | 3.1.3.5 | CP017183_1_1006 or CP017183_1_1205 or CP017183_1_3407 or CP017183_1_3987 or CP017183_1_605 | -
rxn00831_c0: Inosine 5'-monophosphate phosphohydrolase | H2O + IMP → Phosphate + Inosine | cytosol | 3.1.3.5 | CP017183_1_1006 or CP017183_1_1205 or CP017183_1_3407 or CP017183_1_3987 or CP017183_1_605 | -
rxn00834_c0: IMP:NAD+ oxidoreductase | H2O + NAD + IMP ⇌ H+ + NADH + XMP | cytosol | 1.1.1.205 | CP017183_1_3112 | -
rxn01961_c0: Xanthosine 5'-phosphate phosphohydrolase | H2O + XMP → Phosphate + Xanthosine | cytosol | 3.1.3.5 | CP017183_1_1006 or CP017183_1_1205 or CP017183_1_3407 or CP017183_1_3987 or CP017183_1_605 | -
rxn01649_c0: Xanthosine:orthophosphate ribosyltransferase | Phosphate + Xanthosine → Ribose 1-phosphate + XAN | cytosol | 2.4.2.1 | CP017183_1_3222 or CP017183_1_616 | -
rxn00913_c0: Guanosine 5'-monophosphate phosphohydrolase | H2O + GMP → Phosphate + Guanosine | cytosol | 3.1.3.5 | CP017183_1_1006 or CP017183_1_1205 or CP017183_1_3407 or CP017183_1_3987 or CP017183_1_605 | -
rxn01145_c0: Thymidylate 5'-phosphohydrolase | H2O + dTMP → Phosphate + Thymidine | cytosol | 3.1.3.5 | CP017183_1_1006 or CP017183_1_1205 or CP017183_1_3407 or CP017183_1_3987 or CP017183_1_605 | -
rxn01218_c0: 2'-Deoxycytidine 5'-monophosphate phosphohydrolase | H2O + dCMP → Phosphate + Deoxycytidine | cytosol | 3.1.3.5 | CP017183_1_1006 or CP017183_1_1205 or CP017183_1_3407 or CP017183_1_3987 or CP017183_1_605 | -
rxn01445_c0: 2'-Deoxyguanosine 5'-monophosphate phosphohydrolase | H2O + dGMP → Phosphate + Deoxyguanosine | cytosol | 3.1.3.5 | CP017183_1_1006 or CP017183_1_1205 or CP017183_1_3407 or CP017183_1_3987 or CP017183_1_605 | -
rxn01507_c0: 2'-Deoxyadenosine 5'-monophosphate phosphohydrolase | H2O + dAMP → Phosphate + Deoxyadenosine | cytosol | 3.1.3.5 | CP017183_1_1006 or CP017183_1_1205 or CP017183_1_3407 or CP017183_1_3987 or CP017183_1_605 | -
rxn01521_c0: 2'-Deoxyuridine 5'-monophosphate phosphohydrolase | H2O + dUMP → Phosphate + Deoxyuridine | cytosol | 3.1.3.5 | CP017183_1_1006 or CP017183_1_1205 or CP017183_1_3407 or CP017183_1_3987 or CP017183_1_605 | -
rxn01670_c0: Nicotinamide ribonucleotide phosphohydrolase | H2O + Nicotinamide ribonucleotide → Phosphate + N-Ribosylnicotinamide | cytosol | 3.1.3.5 | CP017183_1_1006 or CP017183_1_1205 or CP017183_1_3407 or CP017183_1_3987 or CP017183_1_605 | -
rxn01646_c0: N-Ribosylnicotinamide:orthophosphate ribosyltransferase | Phosphate + N-Ribosylnicotinamide → H+ + Ribose 1-phosphate + Nicotinamide | cytosol | 2.4.2.1 | CP017183_1_3222 or CP017183_1_616 | -
rxn02400_c0: Nicotinate D-ribonucleotide phosphohydrolase | H2O + Nicotinate ribonucleotide → Phosphate + Nicotinate D-ribonucleoside | cytosol | 3.1.3.5 | CP017183_1_1006 or CP017183_1_1205 or CP017183_1_3407 or CP017183_1_3987 or CP017183_1_605 | -
rxn01647_c0: Nicotinate D-ribonucleoside:orthophosphate ribosyltransferase | Phosphate + Nicotinate D-ribonucleoside → H+ + Ribose 1-phosphate + Niacin | cytosol | 2.4.2.1 | CP017183_1_3222 or CP017183_1_616 | -
rxn05050_c0: 5'-ribonucleotide phosphohydrolase | H2O + 5'-Ribonucleotide → Phosphate + H+ + Ribonucleoside | cytosol | 3.1.3.5 | CP017183_1_1006 or CP017183_1_1205 or CP017183_1_3407 or CP017183_1_3987 or CP017183_1_605 | -
rxn09010_c0: 5'-nucleotidase (dIMP) | H2O + dIMP → Phosphate + Deoxyinosine | cytosol | 3.1.3.5 | CP017183_1_1006 or CP017183_1_1205 or CP017183_1_3407 or CP017183_1_3987 or CP017183_1_605 | -
rxn11768_c0: 6-thioinosine 5'-monophosphate:NAD+ oxidoreductase | H2O + NAD + 6-Thioinosine 5'-monophosphate ⇌ H+ + NADH + 6-Thioxanthine 5'-monophosphate | cytosol | 1.1.1.205 | CP017183_1_3112 | -